2026093.4 (emmamglass/Gardnerella_Pangenome), a genome-scale metabolic model of Bifidobacteriaceae bacterium NR016: subsystems with one or two reactions
The model file names no subsystems; reactions are grouped by the subsystem or pathway that their identifiers have in BiGG, VMH, KEGG or MetaCyc, so a group may be only a fragment of its pathway.
The model names genes by KEGG entries, such as gva:HMPREF0424_0615. These are probably homologs, not this organism's own genes.

Ubiquinone and other terpenoid-quinone biosynthesis
1. rxn04673 (rxn04673_c), EC 2.5.1.-
   1-4-Dihydroxy-2-naphthoate + Phytyl diphosphate → Demethylphylloquinone + CO2 + PPi + 2 H+  (cytosol)
   Genes: gva:HMPREF0424_0615
2. Tyrosine Transaminase (rxn37937_c), EC 2.6.1.1, 2.6.1.5, 2.6.1.57
   L-Tyrosine + 2-Oxoglutarate ⇌ L-Glutamate + p-hydroxyphenylpyruvate  (cytosol)
   Genes: gva:HMPREF0424_1220 or gva:HMPREF0424_0235

Ascorbate and aldarate metabolism
1. rxn07486 (rxn07486_c), EC 2.7.1.69
   L-Ascorbate + Protein N-pros-phosphohistidine ⇌ L-Ascorbate 6-phosphate + Protein histidine  (cytosol)
   Genes: gva:HMPREF0424_1267 or gva:HMPREF0424_1266 or gva:HMPREF0424_0633 or gva:HMPREF0424_1264

Biosynthesis of ansamycins
1. 1-deoxy-1-imino-D-erythrose 4-phosphate synthase (rxn38499_c), EC 2.2.1.1
   Aminofructose 6-phosphate + ribose-5-phosphate ⇌ Iminoerythrose 4-phosphate + Sedoheptulose7-phosphate  (cytosol)
   Genes: gva:HMPREF0424_0902

cyanate degradation
1. Carbonic acid hydro-lyase (rxn37640_c), EC 4.2.1.1
   H+ + H2CO3 ⇌ H2O + CO2  (cytosol)
   Genes: gva:HMPREF0424_0017

Taurine and hypotaurine metabolism
1. Acetyl-Coa:Phosphate Acetyltransferase (rxn34298_c), EC 2.3.1.8
   Acetyl-CoA + Phosphate ⇌ Acetylphosphate + CoA  (cytosol)
   Genes: gva:HMPREF0424_0624
2. Acetate Kinase (Ec:2.7.2.1) (rxn34299_c), EC 2.7.2.15
   ATP + Acetate ⇌ ADP + Acetylphosphate  (cytosol)
   Genes: gva:HMPREF0424_0623

glycerol degradation V
1. Phosphoenolpyruvate:glycerone phosphotransferase (rxn00745_c), EC 2.7.1.121
   Glycerone + Phosphoenolpyruvate → Glycerone-phosphate + Pyruvate  (cytosol)
   Genes: cug:C1N91_08300

Synthesis and degradation of ketone bodies
1. Hydroxymethylglutaryl Coa Synthase, Mitochondrial (rxn30395_c), EC 2.3.3.10, 4.1.3.5
   Acetoacetyl-CoA + H2O + Acetyl-CoA → HMG-CoA + CoA + H+  (cytosol)
   Genes: apo:Arcpr_0144 or gva:HMPREF0424_0359

Sphingolipid metabolism
1. Sulfatide sulfohydrolase (rxn06798_c), EC 3.1.6.1, 3.1.6.8
   Sulfatide + H2O ⇌ Sulfate + Cerebroside + H+  (cytosol)
   Genes: vir:X953_15095
2. R06099 (rxn15402_c), EC 3.2.1.23
   LacCer + H2O ⇌ alpha-D-Galactose + Glucocerebroside  (cytosol)
   Genes: bbf:BBB_0459

Steroid hormone biosynthesis
1. Estrone 3-sulfate sulfohydrolase (rxn02798_c), EC 3.1.6.1, 3.1.6.2
   Estrone 3-sulfate + H2O → Estrone + Sulfate + H+  (cytosol)
   Genes: vir:X953_15095

Glyoxylate and dicarboxylate metabolism
1. Formyltetrahydrofolate Hydrolase (rxn32194_c), EC 3.5.1.10
   H2O + 10-Formyltetrahydrofolate ⇌ Formate + H+ + Tetrahydrofolate  (cytosol)
   Genes: sali:L593_08190
2. Phosphoglycolate Phosphatase, Glyoxysomal (rxn35247_c), EC 3.1.3.18
   2-Phosphoglycolate + H2O → Glycolate + Phosphate  (cytosol)
   Genes: cgy:CGLY_10085 or gva:HMPREF0424_0795

superpathway of seleno-compound metabolism
1. O3-Acetyl-L-serine acetate-lyase (adding hydrogen sulfide) (rxn35480_c), EC 2.5.1.47
   O-Acetyl-L-serine + Selenide ⇌ Acetate + Selenocysteine  (cytosol)
   Genes: gva:HMPREF0424_0549 or pfla:Pflav_073950

Biotin metabolism
1. Biotin:CoA ligase (AMP-forming) (rxn00792_c), EC 6.2.1.11, 6.3.4.10, 6.3.4.11
   BIOT + ATP → Biotinyl-5-AMP + PPi  (cytosol)
   Genes: wci:WS105_0555 or gva:HMPREF0424_1201
2. Biotinyl-5'-AMP:apo-[carboxylase] ligase (AMP-forming) (rxn06864_c), EC 6.3.4.10, 6.3.4.11, 6.3.4.15
   Apo-[carboxylase] + Biotinyl-5-AMP ⇌ Holo-[carboxylase] + AMP + 2 H+  (cytosol)
   Genes: wci:WS105_0555 or gva:HMPREF0424_1201

Geraniol degradation
1. 3-methylcrotonyl-CoA:acetyl-CoA C-acyltransferase (rxn07884_c), EC 2.3.1.-, 2.3.1.16
   5-Methyl-3-oxo-4-hexenoyl-CoA + CoA ⇌ Dimethylacryloyl-CoA + Acetyl-CoA  (cytosol)
   Genes: mthn:4412656_02929
2. 7-methyl-3-oxo-6-octenoyl-CoA:acetyl-CoA C-acyltransferase (rxn07880_c), EC 2.3.1.-, 2.3.1.16
   7-Methyl-3-oxo-6-octenoyl-CoA + CoA ⇌ 5-Methylhex-4-enoyl-CoA + Acetyl-CoA  (cytosol)
   Genes: mthn:4412656_02929

Benzoate degradation
1. dicarboxylate 3oxoacyl-coa thiolase (c7:0) (rxn03866_c), EC 2.3.1.-
   3-Ketopimelyl-CoA + CoA ⇌ Glutaryl-CoA + Acetyl-CoA  (cytosol)
   Genes: mthn:4412656_02929

Ethylbenzene degradation
1. R05506 (rxn33363_c), EC 2.3.1.-, 2.3.1.16
   Benzoyl acetyl-CoA + CoA ⇌ Benzoyl-CoA + Acetyl-CoA  (cytosol)
   Genes: mthn:4412656_02929

Zeatin biosynthesis
1. delta2-isopentenyl-diphosphate:tRNA isopentenyltransferase (rxn14073_c), EC 2.5.1.75
   tRNA + DMAPP ⇌ tRNA containing 6-isopentenyladenosine + PPi  (cytosol)
   Genes: gva:HMPREF0424_1090

N-Glycan biosynthesis
1. GDPmannose:dolichyl-phosphate O-beta-D-mannosyltransferase (rxn05918_c), EC 2.4.1.83
   GDP-mannose + Dolichyl phosphate + H+ ⇌ Dolichyl phosphate D-mannose + GDP  (cytosol)
   Genes: nph:NP_4658A or nsr:NS506_07821

molybdenum cofactor biosynthesis
1. ATP:molybdopterin adenylyltransferase (rxn16574_c), EC 2.7.7.75
   Molybdopterin + ATP ⇌ 5'-O-{[({[(5aR,8R,9aR)-2-amino-4-oxo-6-sulfanyl-7-sulfido-3,5,5a,8,9a,10-hexahydro-4H-pyrano[3,2-g]pteridin-8-yl]methoxy}phosphinato)oxy]phosphinato}adenosine + PPi  (cytosol)
   Genes: bbay:A4V04_07180
2. Adenylyl-Molybdopterin:Molybdate Molybdate Transferase (Amp-Forming) (rxn16583_c), EC 2.10.1.1
   Molybdate + H+ + 5'-O-{[({[(5aR,8R,9aR)-2-amino-4-oxo-6-sulfanyl-7-sulfido-3,5,5a,8,9a,10-hexahydro-4H-pyrano[3,2-g]pteridin-8-yl]methoxy}phosphinato)oxy]phosphinato}adenosine ⇌ Mo-molybdopterin + H2O + AMP  (cytosol)
   Genes: iva:Isova_2221 or aai:AARI_04680

Pentose and glucuronate interconversions
1. GALU (rxn38117_c), EC 2.7.7.9
   UTP + Glucose-1-phosphate ⇌ PPi + UDP-glucose  (cytosol)
   Genes: gva:HMPREF0424_0790
2. Pectin pectylhydrolase (rxn15321_c), EC 3.1.1.11
   Pectin + H2O ⇌ Methanol + Pectate  (cytosol)
   Genes: rup:DTQ70_21470

Sulfur metabolism
1. alkanesulfonate, reduced-FMN:oxygen oxidoreductase (rxn07204_c), EC 1.14.14.5
   Alkanesulfonate + O2 + FMNH2 ⇌ FMN + RCHO + H2O + Sulfite  (cytosol)
   Genes: pam:PANA_1376

Nitrotoluene degradation
1. rxn07824 (rxn07824_c), EC 1.12.99.6, 1.2.7.1, 1.2.99.2
   2,4-Diamino-6-nitrotoluene ⇌ 2,4-Diamino-6-hydroxylaminotoluene  (cytosol)
   Genes: cthm:CFE_0172

Penicillin and cephalosporin biosynthesis
1. Penicillin hydrolase (rxn07099_c), EC 3.5.2.6
   Penam + H2O ⇌ Penicilloic acid + H+  (cytosol)
   Genes: afn:Acfer_0879

Styrene degradation
1. Acrylamidase (rxn38278_c), EC 3.5.1.4
   Acrylamide + H2O → Acrylate + NH3  (cytosol)
   Genes: lagg:B0E33_10030

Tryptophan metabolism
1. Indole Acetamide Hydrolase (rxn38702_c), EC 3.5.1.4
   Indole-3-acetamide + H2O → Indoleacetate + NH3  (cytosol)
   Genes: lagg:B0E33_10030

Chloroalkane and chloroalkene degradation
1. Reduced Ferredoxin:Acetylene Oxidoreductase (Atp-Hydrolysing) (rxn06926_c), EC 1.18.6.1
   Ethyne + H2O + ATP + H+ + Reducedferredoxin ⇌ Ethylene + ADP + Phosphate + Oxidizedferredoxin  (cytosol)
   Genes: mdv:C5Q96_04625
2. cis-3-Chloro-2-propene-1-ol:NAD+ oxidoreductase (rxn14089_c), EC 1.1.1.1
   cis-3-Chloro-2-propene-1-ol + NAD ⇌ cis-3-Chloroallyl aldehyde + NADH + H+  (cytosol)
   Genes: gva:HMPREF0424_0254

lactose degradation II
1. 3-Ketolactose Hydrolase (rxn38162_c), EC 3.2.1.23
   3-Ketolactose + H2O ⇌ 3-Keto-beta-D-galactose + beta-D-Glucose  (cytosol)
   Genes: bbf:BBB_0459

Naphthalene degradation
1. Alcohol:Nad+ Oxidoreductase (rxn31891_c), EC 1.1.1.1
   (2-Naphthyl)methanol + NAD ⇌ 2-Naphthaldehyde + NADH + H+  (cytosol)
   Genes: gva:HMPREF0424_0254
2. 1-Hydroxymethylnaphthalene:Nad+ Oxidoreductase (rxn04726_c), EC 1.1.1.1
   1-Naphthalenemethanol + NAD ⇌ 1-Naphthaldehyde + NADH + H+  (cytosol)
   Genes: gva:HMPREF0424_0254

Fatty Acid Degradation
1. primary_alcohol:NAD+ oxidoreductase (rxn05871_c), EC 1.1.1.1, 1.1.1.71
   1-Alcohol + NAD ⇌ NADH + H+ + RCHO  (cytosol)
   Genes: gva:HMPREF0424_0254
2. Acetyl-Coa C-Acyltransferase, Putative / 3-Ketoacyl-Coa Thiolase, Putative (rxn31210_c), EC 2.3.1.9
   2 Acetyl-CoA ⇌ CoA + Acetoacetyl-CoA  (cytosol)
   Genes: gva:HMPREF0424_0362

Butanoate metabolism
1. butanal dehydrogenase (rxn34627_c), EC 1.2.1.10, 1.2.1.57, 1.2.1.87
   Butanal + NAD + CoA ⇌ NADH + H+ + Butyryl-CoA  (cytosol)
   Genes: gva:HMPREF0424_0254
2. 4-Hydroxybutanoate:NAD+ oxidoreductase (rxn38972_c), EC 1.1.1.61, 1.2.1.16
   4-Oxobutanoate + NADH + H+ ⇌ 4-Hydroxybutanoate + NAD  (cytosol)
   Genes: gva:HMPREF0424_0561

enterobacterial common antigen biosynthesis
1. Udp-N-Acetyl-D-Glucosamine:Undecaprenyl-Phosphate N-Acetyl-D-Glucosamine Phosphotransferase (rxn08040_c), EC 2.7.8.33
   UDP-N-acetylglucosamine + Undecaprenylphosphate ⇌ Undecaprenyl diphospho N-acetyl-glucosamine + UMP  (cytosol)
   Genes: gva:HMPREF0424_1083

Chlorocyclohexane and chlorobenzene degradation
1. Chloroacetic acid halidohydrolase (rxn03599_c), EC 3.8.1.2, 3.8.1.3
   Chloroacetic acid + H2O ⇌ Cl- + H+ + Glycolate  (cytosol)
   Genes: gva:HMPREF0424_0848

Caprolactam degradation
1. epsilon-Caprolactone lactonohydrolase (rxn02663_c), EC 3.1.1.-, 3.1.1.17
   2-Oxepanone + H2O → 6-Hydroxyhexanoate + H+  (cytosol)
   Genes: lmoi:VV02_08280

Cyanoamino acid metabolism
1. (R)-Prunasin beta-D-glucohydrolase (rxn15343_c), EC 3.2.1.118
   H2O + (R)-Prunasin ⇌ Mandelonitrile + ALPHA-D-GLUCOSE  (cytosol)
   Genes: now:GBF35_11770 or noa:BKM31_32915
2. amygdalin beta-glucosidase (rxn15387_c), EC 3.2.1.117
   (R)-Prunasin + ALPHA-D-GLUCOSE ⇌ (R)-Amygdalin + H2O  (cytosol)
   Genes: now:GBF35_11770 or noa:BKM31_32915

Phenylpropanoid biosynthesis
1. Beta-D-Glucosyl-2-Coumarinate Glucohydrolase (rxn33569_c), EC 3.2.1.21
   beta-D-Glucosyl-2-coumarinate + H2O ⇌ 2-Coumarinate + beta-D-Glucose  (cytosol)
   Genes: now:GBF35_11770 or noa:BKM31_32915

Histidine metabolism
1. 5-Amino-2-oxopentanoate:2-oxoglutarate aminotransferase (rxn38148_c), EC 2.6.1.9
   imidazole acetol-phosphate + L-Glutamate ⇌ L-histidinol-phosphate + 2-Oxoglutarate  (cytosol)
   Genes: gva:HMPREF0424_0235
2. L-Histidine Carboxy-Lyase (Histamine-Forming) (rxn00866_c), EC 4.1.1.22, 4.1.1.28
   H+ + L-Histidine → Histamine + CO2  (cytosol)

ribose phosphorylation
1. D-Ribose Pyranase (rxn11775_c), EC 5.-.-.-, 5.4.99.-, 5.4.99.62
   Ribose ⇌ beta-D-Ribofuranose  (cytosol)
   Genes: gva:HMPREF0424_1335

Glycosphingolipid biosynthesis - ganglio series
1. N-Acetyl-D-galactosaminyl-(N-acetylneuraminyl)-D-galactosyl-D- glucosylceramide N-acetylhexosaminohydrolase (rxn15478_c), EC 3.2.1.52
   GM2 + H2O ⇌ N-Acetyl-beta-D-galactosamine + GM3  (cytosol)
   Genes: vig:BKP57_05100

Butirosin and neomycin biosynthesis
1. FMN reductase (rxn13939_c), EC 1.5.1.-, 1.5.1.29, 1.5.1.38
   NADPH + FMN + H+ ⇌ NADP + FMNH2  (cytosol)
   Genes: gvg:HMPREF0421_20229

hydrogen sulfide biosynthesis II (mammalian)
1. rxn45238_c
   L-Cysteine ⇌ (2R)-2-azaniumyl-4-{[(2R)-2-azaniumyl-2-carboxylatoethyl]sulfanyl}butanoate + H2S  (cytosol)

sulfur oxidation II (Fe+3-dependent)
1. SULFFEOXIDO-RXN (rxn27261_c)
   4 fe3 + S-Sulfanylglutathione + 3 H2O → 4 Fe2+ + GSH + 5 H+ + Sulfite  (cytosol)

Steroid biosynthesis
1. (S)-2,3-Epoxysqualene mutase (cyclizing, cycloartenol-forming) (rxn02291_c), EC 5.4.99.8
   Squalene 2,3-oxide ⇌ Cycloartenol  (cytosol)

superpathway of coenzyme A biosynthesis III (mammals)
1. type III pantothenate kinase (rxn42076_c), EC 2.7.1.33
   ADP + H+ → ATP + PAN  (cytosol)

superpathway of phospholipid biosynthesis I (bacteria)
1. Cytidine Diphosphoglyceride Pyrophosphorylase (rxn36661_c), EC 2.7.7.41
   CTP + (2R)-2,3-bis(octadecanoyloxy)propyl phosphate ⇌ PPi + CDP-1,2-dioctadecanoylglycerol  (cytosol)

archaetidylserine and archaetidylethanolamine biosynthesis
1. rxn45744_c
   16 Oxidized-ferredoxins + (2S)-2,3-bis{[(3R,7R,11R)-3,7,11,15-tetramethylhexadecyl]oxy}propyl phosphate ⇌ 2,3-Bis-O-(geranylgeranyl)glycerol 1-phosphate + 16 Reduced-ferredoxins + 16 H+  (cytosol)

sulfide oxidation IV (metazoa)
1. rxn40668_c
   GSH + H2S2O3 ⇌ Sulfite + S-Sulfanylglutathione  (cytosol)

lovastatin biosynthesis
1. Acyl-Coa:Malonyl-Coa C-Acyltransferase (Decarboxylating, Oxoacyl- And Enoyl-Reducing, Thioester-Hydrolysing) (rxn07217_c), EC 2.3.1.161
   11 NADPH + S-Adenosyl-L-methionine + Acetyl-CoA + 18 H+ + 8 Malonyl-CoA → Dihydromonacolin L + 6 H2O + 11 NADP + 9 CoA + 8 CO2 + S-Adenosyl-homocysteine  (cytosol)

oleate biosynthesis III (cyanobacteria)
1. glycerol-3-phosphate acyltransferase (C18:0) (rxn34959_c)
   Glycerol-3-phosphate + Stearoyl-[acyl-carrier protein] ⇌ ACP + 1-octadecanoyl-sn-glycerol 3-phosphate  (cytosol)

superpathway of indole-3-acetate conjugate biosynthesis
1. rxn46381_c
   ATP + L-Leucine + Indoleacetate → PPi + AMP + H+  (cytosol)

assimilatory sulfate reduction II
1. SULFITE-REDUCTASE-FERREDOXIN-RXN (rxn29004_c), EC 1.8.7.1
   3 H2O + H2S + 6 Oxidized-ferredoxins ⇌ 6 H+ + Sulfite + 6 Reduced-ferredoxins  (cytosol)

superpathway of chorismate metabolism
1. rxn47399_c, EC 2.6.1.85
   L-Glutamate → L-Glutamine + Chorismate  (cytosol)

hydrogen production I
1. bifurcating [FeFe] hydrogenase (rxn22535_c), EC 1.12.1.4
   NAD + 2 H2 + 2 Oxidized-ferredoxins ⇌ NADH + 3 H+ + 2 Reduced-ferredoxins  (cytosol)

1,3-propanediol biosynthesis (engineered)
1. D-glucose transport in via proton symport (rxn05573_c)
   D-Glucose [extracellular] + H+ [extracellular] ⇌ D-Glucose [cytosol] + H+ [cytosol]

nitrite-dependent anaerobic methane oxidation
1. R09996 (rxn16842_c)
   2 NO ⇌ O2 + N2  (cytosol)